Efferocytosis - Pseudomonas aeruginosa NCGM 1900
KEGG pathway paeb04148
Organism: Pseudomonas aeruginosa NCGM 1900 (Prokaryotes > Bacteria > other Gammaproteobacteria > Pseudomonas)
The steps and any description are KEGG's general ones. This genome's genes are matched to them by orthology.
Class: Cellular Processes > Transport and catabolism

Genes:
- NCGM1900_2261: putative cytochrome c reductase iron-sulfur subunit [K00411; EC 7.1.1.8]
- speC (NCGM1900_2352): ornithine decarboxylase [K01581; EC 4.1.1.17]
